# Fatty acid metabolism - Amphimedon queenslandica (sponge)
KEGG pathway aqu01212
Organism: Amphimedon queenslandica (sponge) (Eukaryotes > Animals > other Metazoa > Poriferans)
Projected from a reference pathway through KEGG orthologs, so not all of it need apply to this organism.
Class: Pathway map

beta-Oxidation (module M00087, complete in this genome)
1) Palmitoyl-CoA => trans-Hexadec-2-enoyl-CoA. Palmitoyl-CoA + FAD <=> trans-Hexadec-2-enoyl-CoA + FADH2 (R01279, EC 1.3.3.6, 1.3.8.7, 1.3.8.9). Catalysed by acyl-CoA oxidase: 100632079, 100634835, 100636887, 100638349, 100639130, 100641682; acyl-CoA dehydrogenase: 100634812; very long chain acyl-CoA dehydrogenase: 100638454.
2) trans-Hexadec-2-enoyl-CoA <=> (S)-3-Hydroxyhexadecanoyl-CoA. (S)-3-Hydroxyhexadecanoyl-CoA <=> trans-Hexadec-2-enoyl-CoA + H2O (R04738, EC 4.2.1.17). Catalysed by enoyl-CoA hydratase: 100633933; enoyl-CoA hydratase / long-chain 3-hydroxyacyl-CoA dehydrogenase: 100631983.
3) (S)-3-Hydroxyhexadecanoyl-CoA <=> 3-Oxopalmitoyl-CoA. (S)-3-Hydroxyhexadecanoyl-CoA + NAD+ <=> 3-Oxopalmitoyl-CoA + NADH + H+ (R04737, EC 1.1.1.211, 1.1.1.35). Catalysed by 3-hydroxyacyl-CoA dehydrogenase: 100637276; enoyl-CoA hydratase / long-chain 3-hydroxyacyl-CoA dehydrogenase: 100631983.
4) 3-Oxopalmitoyl-CoA <=> Tetradecanoyl-CoA + Acetyl-CoA. Tetradecanoyl-CoA + Acetyl-CoA <=> CoA + 3-Oxopalmitoyl-CoA (R03991, EC 2.3.1.16). Catalysed by acetyl-CoA acyltransferase 2: 100636926.
5) Tetradecanoyl-CoA => trans-Tetradec-2-enoyl-CoA. Tetradecanoyl-CoA + FAD <=> trans-Tetradec-2-enoyl-CoA + FADH2 (R03990, EC 1.3.3.6, 1.3.8.7, 1.3.8.9). Catalysed by acyl-CoA oxidase: 100632079, 100634835, 100636887, 100638349, 100639130, 100641682; acyl-CoA dehydrogenase: 100634812; very long chain acyl-CoA dehydrogenase: 100638454.
6) trans-Tetradec-2-enoyl-CoA <=> (S)-3-Hydroxytetradecanoyl-CoA. (S)-3-Hydroxytetradecanoyl-CoA <=> trans-Tetradec-2-enoyl-CoA + H2O (R04740, EC 4.2.1.17). Catalysed by enoyl-CoA hydratase: 100633933; enoyl-CoA hydratase / long-chain 3-hydroxyacyl-CoA dehydrogenase: 100631983.
7) (S)-3-Hydroxytetradecanoyl-CoA <=> 3-Oxotetradecanoyl-CoA. (S)-3-Hydroxytetradecanoyl-CoA + NAD+ <=> 3-Oxotetradecanoyl-CoA + NADH (R04739, EC 1.1.1.211, 1.1.1.35). Catalysed by 3-hydroxyacyl-CoA dehydrogenase: 100637276; enoyl-CoA hydratase / long-chain 3-hydroxyacyl-CoA dehydrogenase: 100631983.
8) 3-Oxotetradecanoyl-CoA <=> Lauroyl-CoA + Acetyl-CoA. Lauroyl-CoA + Acetyl-CoA <=> CoA + 3-Oxotetradecanoyl-CoA (R03858, EC 2.3.1.16). Catalysed by acetyl-CoA acyltransferase 2: 100636926.
9) Lauroyl-CoA => 2-trans-Dodecenoyl-CoA. Lauroyl-CoA + FAD <=> 2-trans-Dodecenoyl-CoA + FADH2 (R03857, EC 1.3.3.6, 1.3.8.7). Catalysed by acyl-CoA oxidase: 100632079, 100634835, 100636887, 100638349, 100639130, 100641682; acyl-CoA dehydrogenase: 100634812.
10) 2-trans-Dodecenoyl-CoA <=> (S)-3-Hydroxydodecanoyl-CoA. (S)-3-Hydroxydodecanoyl-CoA <=> 2-trans-Dodecenoyl-CoA + H2O (R04170, EC 4.2.1.17). Catalysed by enoyl-CoA hydratase: 100633933; enoyl-CoA hydratase / long-chain 3-hydroxyacyl-CoA dehydrogenase: 100631983.
11) (S)-3-Hydroxydodecanoyl-CoA <=> 3-Oxododecanoyl-CoA. (S)-3-Hydroxydodecanoyl-CoA + NAD+ <=> 3-Oxododecanoyl-CoA + NADH + H+ (R04741, EC 1.1.1.211, 1.1.1.35). Catalysed by 3-hydroxyacyl-CoA dehydrogenase: 100637276; enoyl-CoA hydratase / long-chain 3-hydroxyacyl-CoA dehydrogenase: 100631983.
12) 3-Oxododecanoyl-CoA <=> Decanoyl-CoA + Acetyl-CoA. Decanoyl-CoA + Acetyl-CoA <=> CoA + 3-Oxododecanoyl-CoA (R04742, EC 2.3.1.16). Catalysed by acetyl-CoA acyltransferase 2: 100636926.
13) Decanoyl-CoA => trans-Dec-2-enoyl-CoA. Decanoyl-CoA + FAD <=> trans-Dec-2-enoyl-CoA + FADH2 (R04754, EC 1.3.3.6, 1.3.8.7). Catalysed by acyl-CoA oxidase: 100632079, 100634835, 100636887, 100638349, 100639130, 100641682; acyl-CoA dehydrogenase: 100634812.
14) trans-Dec-2-enoyl-CoA <=> (S)-Hydroxydecanoyl-CoA. (S)-Hydroxydecanoyl-CoA <=> trans-Dec-2-enoyl-CoA + H2O (R04744, EC 4.2.1.17). Catalysed by enoyl-CoA hydratase: 100633933; enoyl-CoA hydratase / long-chain 3-hydroxyacyl-CoA dehydrogenase: 100631983.
15) (S)-Hydroxydecanoyl-CoA <=> 3-Oxodecanoyl-CoA. (S)-Hydroxydecanoyl-CoA + NAD+ <=> 3-Oxodecanoyl-CoA + NADH + H+ (R04743, EC 1.1.1.211, 1.1.1.35). Catalysed by 3-hydroxyacyl-CoA dehydrogenase: 100637276; enoyl-CoA hydratase / long-chain 3-hydroxyacyl-CoA dehydrogenase: 100631983.
16) 3-Oxodecanoyl-CoA <=> Octanoyl-CoA + Acetyl-CoA. Octanoyl-CoA + Acetyl-CoA <=> CoA + 3-Oxodecanoyl-CoA (R03778, EC 2.3.1.16). Catalysed by acetyl-CoA acyltransferase 2: 100636926.
17) Octanoyl-CoA => trans-Oct-2-enoyl-CoA. Octanoyl-CoA + FAD <=> trans-Oct-2-enoyl-CoA + FADH2 (R03777, EC 1.3.3.6, 1.3.8.7). Catalysed by acyl-CoA oxidase: 100632079, 100634835, 100636887, 100638349, 100639130, 100641682; acyl-CoA dehydrogenase: 100634812.
18) trans-Oct-2-enoyl-CoA <=> (S)-3-Hydroxyoctanoyl-CoA. (S)-3-Hydroxyoctanoyl-CoA <=> trans-Oct-2-enoyl-CoA + H2O (R04746, EC 4.2.1.17). Catalysed by enoyl-CoA hydratase: 100633933; enoyl-CoA hydratase / long-chain 3-hydroxyacyl-CoA dehydrogenase: 100631983.
19) (S)-3-Hydroxyoctanoyl-CoA <=> 3-Oxooctanoyl-CoA. (S)-3-Hydroxyoctanoyl-CoA + NAD+ <=> 3-Oxooctanoyl-CoA + NADH + H+ (R04745, EC 1.1.1.211, 1.1.1.35). Catalysed by 3-hydroxyacyl-CoA dehydrogenase: 100637276; enoyl-CoA hydratase / long-chain 3-hydroxyacyl-CoA dehydrogenase: 100631983.
20) 3-Oxooctanoyl-CoA <=> Hexanoyl-CoA + Acetyl-CoA. Hexanoyl-CoA + Acetyl-CoA <=> CoA + 3-Oxooctanoyl-CoA (R04747, EC 2.3.1.16). Catalysed by acetyl-CoA acyltransferase 2: 100636926.
21) Hexanoyl-CoA => trans-Hex-2-enoyl-CoA. Hexanoyl-CoA + FAD <=> trans-Hex-2-enoyl-CoA + FADH2 (R04751, EC 1.3.3.6, 1.3.8.5, 1.3.8.7). Catalysed by acyl-CoA oxidase: 100632079, 100634835, 100636887, 100638349, 100639130, 100641682; acyl-CoA dehydrogenase: 100634812; short-chain 2-methylacyl-CoA dehydrogenase: 100640316.
22) trans-Hex-2-enoyl-CoA <=> (S)-Hydroxyhexanoyl-CoA. (S)-Hydroxyhexanoyl-CoA <=> trans-Hex-2-enoyl-CoA + H2O (R04749, EC 4.2.1.17). Catalysed by enoyl-CoA hydratase: 100633933; enoyl-CoA hydratase / long-chain 3-hydroxyacyl-CoA dehydrogenase: 100631983.
23) (S)-Hydroxyhexanoyl-CoA <=> 3-Oxohexanoyl-CoA. (S)-Hydroxyhexanoyl-CoA + NAD+ <=> 3-Oxohexanoyl-CoA + NADH + H+ (R04748, EC 1.1.1.211, 1.1.1.35). Catalysed by 3-hydroxyacyl-CoA dehydrogenase: 100637276; enoyl-CoA hydratase / long-chain 3-hydroxyacyl-CoA dehydrogenase: 100631983.
24) 3-Oxohexanoyl-CoA <=> Butanoyl-CoA + Acetyl-CoA. Acetyl-CoA + Butanoyl-CoA <=> CoA + 3-Oxohexanoyl-CoA (R01177, EC 2.3.1.16, 2.3.1.9). Catalysed by acetyl-CoA C-acetyltransferase: 100637195, 100640482; acetyl-CoA acyltransferase 2: 100636926.
25) Butanoyl-CoA <=> Crotonoyl-CoA. Butanoyl-CoA + FAD <=> FADH2 + Crotonoyl-CoA (R01175, EC 1.3.3.6, 1.3.8.7). Catalysed by acyl-CoA oxidase: 100632079, 100634835, 100636887, 100638349, 100639130, 100641682; acyl-CoA dehydrogenase: 100634812; short-chain 2-methylacyl-CoA dehydrogenase: 100640316.
26) Crotonoyl-CoA <=> (S)-3-Hydroxybutanoyl-CoA. (S)-3-Hydroxybutanoyl-CoA <=> Crotonoyl-CoA + H2O (R03026, EC 4.2.1.17). Catalysed by enoyl-CoA hydratase: 100633933; enoyl-CoA hydratase / long-chain 3-hydroxyacyl-CoA dehydrogenase: 100631983.
27) (S)-3-Hydroxybutanoyl-CoA <=> Acetoacetyl-CoA. (S)-3-Hydroxybutanoyl-CoA + NAD+ <=> Acetoacetyl-CoA + NADH + H+ (R01975, EC 1.1.1.35). Catalysed by 3-hydroxyacyl-CoA dehydrogenase: 100637276.
28) Acetoacetyl-CoA <=> Acetyl-CoA. 2 Acetyl-CoA <=> CoA + Acetoacetyl-CoA (R00238, EC 2.3.1.16, 2.3.1.9). Catalysed by acetyl-CoA C-acetyltransferase: 100637195, 100640482; acetyl-CoA acyltransferase 2: 100636926.

Fatty acid elongation in mitochondria (module M00085, complete in this genome)
1) Acyl-CoA + Acetyl-CoA => 3-Oxoacyl-CoA. Acyl-CoA + Acetyl-CoA <=> CoA + 3-Oxoacyl-CoA (R00391, EC 2.3.1.16). Catalysed by acetyl-CoA acyltransferase 2: 100636926.
2) 3-Oxoacyl-CoA => (3S)-3-Hydroxyacyl-CoA. (3S)-3-Hydroxyacyl-CoA + NAD+ <=> 3-Oxoacyl-CoA + NADH + H+ (R01778, EC 1.1.1.211, 1.1.1.35). Catalysed by 3-hydroxyacyl-CoA dehydrogenase: 100637276; enoyl-CoA hydratase / long-chain 3-hydroxyacyl-CoA dehydrogenase: 100631983.
3) (3S)-3-Hydroxyacyl-CoA => trans-2,3-Dehydroacyl-CoA. (3S)-3-Hydroxyacyl-CoA <=> trans-2,3-Dehydroacyl-CoA + H2O (R02685, EC 4.2.1.17). Catalysed by enoyl-CoA hydratase: 100633933; enoyl-CoA hydratase / long-chain 3-hydroxyacyl-CoA dehydrogenase: 100631983.
4) trans-2,3-Dehydroacyl-CoA => Acyl-CoA. Acyl-CoA + NADP+ <=> trans-2,3-Dehydroacyl-CoA + NADPH + H+ (R07162, EC 1.3.1.38). Catalysed by mitochondrial enoyl-[acyl-carrier protein] reductase / trans-2-enoyl-CoA reductase: 100632199.
5) From the substrate of step 1: Butanoyl-CoA + Acetyl-CoA <=> 3-Oxohexanoyl-CoA. Reaction R01177 (100637195, 100640482, 100636926), as in step 24 of module M00087.
6) 3-Oxohexanoyl-CoA <=> (S)-Hydroxyhexanoyl-CoA. Reaction R04748 (100637276, 100631983), as in step 23 of module M00087.
7) (S)-Hydroxyhexanoyl-CoA <=> trans-Hex-2-enoyl-CoA. Reaction R04749 (100633933, 100631983), as in step 22 of module M00087.
8) trans-Hex-2-enoyl-CoA => Hexanoyl-CoA. trans-Hex-2-enoyl-CoA + NADPH + H+ <=> Hexanoyl-CoA + NADP+ (R06985, EC 1.3.1.38). Catalysed by mitochondrial enoyl-[acyl-carrier protein] reductase / trans-2-enoyl-CoA reductase: 100632199.
9) Hexanoyl-CoA + Acetyl-CoA <=> 3-Oxooctanoyl-CoA. Reaction R04747 (100636926), as in step 20 of module M00087.
10) 3-Oxooctanoyl-CoA <=> (S)-3-Hydroxyoctanoyl-CoA. Reaction R04745 (100637276, 100631983), as in step 19 of module M00087.
11) (S)-3-Hydroxyoctanoyl-CoA <=> trans-Oct-2-enoyl-CoA. Reaction R04746 (100633933, 100631983), as in step 18 of module M00087.
12) trans-Oct-2-enoyl-CoA => Octanoyl-CoA. Octanoyl-CoA + NADP+ <=> trans-Oct-2-enoyl-CoA + NADPH + H+ (R03776, EC 1.3.1.38). Catalysed by mitochondrial enoyl-[acyl-carrier protein] reductase / trans-2-enoyl-CoA reductase: 100632199.
13) Octanoyl-CoA + Acetyl-CoA <=> 3-Oxodecanoyl-CoA. Reaction R03778 (100636926), as in step 16 of module M00087.
14) 3-Oxodecanoyl-CoA <=> (S)-Hydroxydecanoyl-CoA. Reaction R04743 (100637276, 100631983), as in step 15 of module M00087.
15) (S)-Hydroxydecanoyl-CoA <=> trans-Dec-2-enoyl-CoA. Reaction R04744 (100633933, 100631983), as in step 14 of module M00087.
16) trans-Dec-2-enoyl-CoA => Decanoyl-CoA. Decanoyl-CoA + NADP+ <=> trans-Dec-2-enoyl-CoA + NADPH + H+ (R04753, EC 1.3.1.38). Catalysed by mitochondrial enoyl-[acyl-carrier protein] reductase / trans-2-enoyl-CoA reductase: 100632199.
17) Decanoyl-CoA + Acetyl-CoA <=> 3-Oxododecanoyl-CoA. Reaction R04742 (100636926), as in step 12 of module M00087.
18) 3-Oxododecanoyl-CoA <=> (S)-3-Hydroxydodecanoyl-CoA. Reaction R04741 (100637276, 100631983), as in step 11 of module M00087.
19) (S)-3-Hydroxydodecanoyl-CoA <=> 2-trans-Dodecenoyl-CoA. Reaction R04170 (100633933, 100631983), as in step 10 of module M00087.
20) 2-trans-Dodecenoyl-CoA => Lauroyl-CoA. Lauroyl-CoA + NADP+ <=> 2-trans-Dodecenoyl-CoA + NADPH + H+ (R03856, EC 1.3.1.38). Catalysed by mitochondrial enoyl-[acyl-carrier protein] reductase / trans-2-enoyl-CoA reductase: 100632199.
21) Lauroyl-CoA + Acetyl-CoA <=> 3-Oxotetradecanoyl-CoA. Reaction R03858 (100636926), as in step 8 of module M00087.
22) 3-Oxotetradecanoyl-CoA <=> (S)-3-Hydroxytetradecanoyl-CoA. Reaction R04739 (100637276, 100631983), as in step 7 of module M00087.
23) (S)-3-Hydroxytetradecanoyl-CoA <=> trans-Tetradec-2-enoyl-CoA. Reaction R04740 (100633933, 100631983), as in step 6 of module M00087.
24) trans-Tetradec-2-enoyl-CoA => Tetradecanoyl-CoA. Tetradecanoyl-CoA + NADP+ <=> trans-Tetradec-2-enoyl-CoA + NADPH + H+ (R03989, EC 1.3.1.38). Catalysed by mitochondrial enoyl-[acyl-carrier protein] reductase / trans-2-enoyl-CoA reductase: 100632199.
25) Tetradecanoyl-CoA + Acetyl-CoA <=> 3-Oxopalmitoyl-CoA. Reaction R03991 (100636926), as in step 4 of module M00087.
26) 3-Oxopalmitoyl-CoA <=> (S)-3-Hydroxyhexadecanoyl-CoA. Reaction R04737 (100637276, 100631983), as in step 3 of module M00087.
27) (S)-3-Hydroxyhexadecanoyl-CoA <=> trans-Hexadec-2-enoyl-CoA. Reaction R04738 (100633933, 100631983), as in step 2 of module M00087.
28) trans-Hexadec-2-enoyl-CoA => Palmitoyl-CoA. Palmitoyl-CoA + NADP+ <=> trans-Hexadec-2-enoyl-CoA + NADPH + H+ (R01278, EC 1.3.1.38). Catalysed by mitochondrial enoyl-[acyl-carrier protein] reductase / trans-2-enoyl-CoA reductase: 100632199.

beta-Oxidation, peroxisome, VLCFA (module M00861, complete in this genome)
1) (6Z,9Z,12Z,15Z,18Z,21Z)-Tetracosahexaenoyl-CoA => (2E,6Z,9Z,12Z,15Z,18Z,21Z)-Tetracosaheptaenoyl-CoA. (6Z,9Z,12Z,15Z,18Z,21Z)-Tetracosahexaenoyl-CoA + Oxygen <=> (2E,6Z,9Z,12Z,15Z,18Z,21Z)-Tetracosaheptaenoyl-CoA + Hydrogen peroxide (R07934, EC 1.3.3.6). Catalysed by acyl-CoA oxidase: 100632079, 100634835, 100636887, 100638349, 100639130, 100641682.
2) (2E,6Z,9Z,12Z,15Z,18Z,21Z)-Tetracosaheptaenoyl-CoA => (3R,6Z,9Z,12Z,15Z,18Z,21Z)-3-Hydroxytetracosahexaenoyl-CoA. (3R,6Z,9Z,12Z,15Z,18Z,21Z)-3-Hydroxytetracosahexaenoyl-CoA <=> (2E,6Z,9Z,12Z,15Z,18Z,21Z)-Tetracosaheptaenoyl-CoA + H2O (R07935, EC 4.2.1.119). Catalysed by (3R)-3-hydroxyacyl-CoA dehydrogenase / 3a,7a,12a-trihydroxy-5b-cholest-24-enoyl-CoA hydratase / enoyl-CoA hydratase 2: 100640903.
3) (3R,6Z,9Z,12Z,15Z,18Z,21Z)-3-Hydroxytetracosahexaenoyl-CoA => (6Z,9Z,12Z,15Z,18Z,21Z)-3-Oxotetracosahexaenoyl-CoA. (3R,6Z,9Z,12Z,15Z,18Z,21Z)-3-Hydroxytetracosahexaenoyl-CoA + NAD+ <=> (6Z,9Z,12Z,15Z,18Z,21Z)-3-Oxotetracosahexaenoyl-CoA + NADH + H+ (R07936, EC 1.1.1.-). Catalysed by (3R)-3-hydroxyacyl-CoA dehydrogenase / 3a,7a,12a-trihydroxy-5b-cholest-24-enoyl-CoA hydratase / enoyl-CoA hydratase 2: 100640903.
4) (6Z,9Z,12Z,15Z,18Z,21Z)-3-Oxotetracosahexaenoyl-CoA => (4Z,7Z,10Z,13Z,16Z,19Z)-Docosahexaenoyl-CoA. (4Z,7Z,10Z,13Z,16Z,19Z)-Docosahexaenoyl-CoA + Acetyl-CoA <=> CoA + (6Z,9Z,12Z,15Z,18Z,21Z)-3-Oxotetracosahexaenoyl-CoA (R07937, EC 2.3.1.176). Catalysed by sterol carrier protein 2: 100638133.
5) New starting compound: (6Z,9Z,12Z,15Z,18Z)-Tetracosapentaenoyl-CoA => (2E,6Z,9Z,12Z,15Z,18Z)-Tetracosahexaenoyl-CoA. (6Z,9Z,12Z,15Z,18Z)-Tetracosapentaenoyl-CoA + Oxygen <=> (2E,6Z,9Z,12Z,15Z,18Z)-Tetracosahexaenoyl-CoA + Hydrogen peroxide (R07950, EC 1.3.3.6). Catalysed by acyl-CoA oxidase: 100632079, 100634835, 100636887, 100638349, 100639130, 100641682.
6) (2E,6Z,9Z,12Z,15Z,18Z)-Tetracosahexaenoyl-CoA => (3R,6Z,9Z,12Z,15Z,18Z)-3-Hydroxytetracosapentaenoyl-CoA. (3R,6Z,9Z,12Z,15Z,18Z)-3-Hydroxytetracosapentaenoyl-CoA <=> (2E,6Z,9Z,12Z,15Z,18Z)-Tetracosahexaenoyl-CoA + H2O (R07951, EC 4.2.1.119). Catalysed by (3R)-3-hydroxyacyl-CoA dehydrogenase / 3a,7a,12a-trihydroxy-5b-cholest-24-enoyl-CoA hydratase / enoyl-CoA hydratase 2: 100640903.
7) (3R,6Z,9Z,12Z,15Z,18Z)-3-Hydroxytetracosapentaenoyl-CoA => (6Z,9Z,12Z,15Z,18Z)-3-Oxotetracosapentaenoyl-CoA. (3R,6Z,9Z,12Z,15Z,18Z)-3-Hydroxytetracosapentaenoyl-CoA + NAD+ <=> (6Z,9Z,12Z,15Z,18Z)-3-Oxotetracosapentaenoyl-CoA + NADH + H+ (R07952, EC 1.1.1.-). Catalysed by (3R)-3-hydroxyacyl-CoA dehydrogenase / 3a,7a,12a-trihydroxy-5b-cholest-24-enoyl-CoA hydratase / enoyl-CoA hydratase 2: 100640903.
8) (6Z,9Z,12Z,15Z,18Z)-3-Oxotetracosapentaenoyl-CoA => (4Z,7Z,10Z,13Z,16Z)-Docosapentaenoyl-CoA. (4Z,7Z,10Z,13Z,16Z)-Docosapentaenoyl-CoA + Acetyl-CoA <=> CoA + (6Z,9Z,12Z,15Z,18Z)-3-Oxotetracosapentaenoyl-CoA (R07953, EC 2.3.1.176). Catalysed by sterol carrier protein 2: 100638133.

Fatty acid biosynthesis, initiation (module M00082, partly present)
1) Acetyl-CoA => Malonyl-CoA. ATP + Acetyl-CoA + HCO3- <=> ADP + Orthophosphate + Malonyl-CoA (R00742, EC 6.4.1.2). Catalysed by acetyl-CoA carboxylase / biotin carboxylase 1: 100640698.
2) Malonyl-CoA => Malonyl-[acyl-carrier protein]. Malonyl-CoA + Acyl-carrier protein <=> CoA + Malonyl-[acyl-carrier protein] (R01626, EC 2.3.1.39). Catalysed by [acyl-carrier-protein] S-malonyltransferase: 100634058.
3) From the substrate of step 1: Acetyl-CoA => Acetyl-[acyl-carrier protein]. Reaction R01624. No gene is listed for this step.
4) Acetyl-[acyl-carrier protein] + Malonyl-[acyl-carrier protein] => Acetoacetyl-[acp]. Acetyl-[acyl-carrier protein] + Malonyl-[acyl-carrier protein] <=> Acetoacetyl-[acp] + CO2 + Acyl-carrier protein (R04355, EC 2.3.1.179). Catalysed by 3-oxoacyl-[acyl-carrier-protein] synthase II: 100641241.

Further reactions
  But-2-enoyl-[acyl-carrier protein] => Butyryl-[acp]. Butyryl-[acp] + NADP+ <=> But-2-enoyl-[acyl-carrier protein] + NADPH + H+ (R04430, EC 1.3.1.-). Catalysed by mitochondrial enoyl-[acyl-carrier protein] reductase / trans-2-enoyl-CoA reductase: 100632199.
  Butyryl-[acp] + Malonyl-[acyl-carrier protein] => 3-Oxohexanoyl-[acp]. Butyryl-[acp] + Malonyl-[acyl-carrier protein] <=> 3-Oxohexanoyl-[acp] + CO2 + Acyl-carrier protein (R04952, EC 2.3.1.179). Catalysed by 3-oxoacyl-[acyl-carrier-protein] synthase II: 100641241.
  trans-Hex-2-enoyl-[acp] => Hexanoyl-[acp]. Hexanoyl-[acp] + NADP+ <=> trans-Hex-2-enoyl-[acp] + NADPH + H+ (R04956, EC 1.3.1.-). Catalysed by mitochondrial enoyl-[acyl-carrier protein] reductase / trans-2-enoyl-CoA reductase: 100632199.
  Hexanoyl-[acp] + Malonyl-[acyl-carrier protein] => 3-Oxooctanoyl-[acp]. Hexanoyl-[acp] + Malonyl-[acyl-carrier protein] <=> 3-Oxooctanoyl-[acp] + CO2 + Acyl-carrier protein (R04957, EC 2.3.1.179). Catalysed by 3-oxoacyl-[acyl-carrier-protein] synthase II: 100641241.
  trans-Oct-2-enoyl-[acp] => Octanoyl-[acp]. Octanoyl-[acp] + NADP+ <=> trans-Oct-2-enoyl-[acp] + NADPH + H+ (R04959, EC 1.3.1.-). Catalysed by mitochondrial enoyl-[acyl-carrier protein] reductase / trans-2-enoyl-CoA reductase: 100632199.
  Octanoyl-[acp] + Malonyl-[acyl-carrier protein] => 3-Oxodecanoyl-[acp]. Octanoyl-[acp] + Malonyl-[acyl-carrier protein] <=> 3-Oxodecanoyl-[acp] + CO2 + Acyl-carrier protein (R04960, EC 2.3.1.179). Catalysed by 3-oxoacyl-[acyl-carrier-protein] synthase II: 100641241.
  trans-Dec-2-enoyl-[acp] => Decanoyl-[acp]. Decanoyl-[acp] + NADP+ <=> trans-Dec-2-enoyl-[acp] + NADPH + H+ (R04962, EC 1.3.1.-). Catalysed by mitochondrial enoyl-[acyl-carrier protein] reductase / trans-2-enoyl-CoA reductase: 100632199.
  Decanoyl-[acp] + Malonyl-[acyl-carrier protein] => 3-Oxododecanoyl-[acp]. Decanoyl-[acp] + Malonyl-[acyl-carrier protein] <=> 3-Oxododecanoyl-[acp] + CO2 + Acyl-carrier protein (R04963, EC 2.3.1.179). Catalysed by 3-oxoacyl-[acyl-carrier-protein] synthase II: 100641241.
  trans-Dodec-2-enoyl-[acp] => Dodecanoyl-[acyl-carrier protein]. Dodecanoyl-[acyl-carrier protein] + NADP+ <=> trans-Dodec-2-enoyl-[acp] + NADPH + H+ (R04725, EC 1.3.1.-). Catalysed by mitochondrial enoyl-[acyl-carrier protein] reductase / trans-2-enoyl-CoA reductase: 100632199.
  Dodecanoyl-[acyl-carrier protein] + Malonyl-[acyl-carrier protein] => 3-Oxotetradecanoyl-[acp]. Dodecanoyl-[acyl-carrier protein] + Malonyl-[acyl-carrier protein] <=> 3-Oxotetradecanoyl-[acp] + CO2 + Acyl-carrier protein (R04726, EC 2.3.1.179). Catalysed by 3-oxoacyl-[acyl-carrier-protein] synthase II: 100641241.
  trans-Tetradec-2-enoyl-[acp] => Tetradecanoyl-[acp]. Tetradecanoyl-[acp] + NADP+ <=> trans-Tetradec-2-enoyl-[acp] + NADPH + H+ (R04967, EC 1.3.1.-). Catalysed by mitochondrial enoyl-[acyl-carrier protein] reductase / trans-2-enoyl-CoA reductase: 100632199.
  Tetradecanoyl-[acp] + Malonyl-[acyl-carrier protein] => 3-Oxohexadecanoyl-[acp]. Tetradecanoyl-[acp] + Malonyl-[acyl-carrier protein] <=> 3-Oxohexadecanoyl-[acp] + CO2 + Acyl-carrier protein (R04968, EC 2.3.1.179). Catalysed by 3-oxoacyl-[acyl-carrier-protein] synthase II: 100641241.
  trans-Hexadec-2-enoyl-[acp] => Hexadecanoyl-[acp]. Hexadecanoyl-[acp] + NADP+ <=> trans-Hexadec-2-enoyl-[acp] + NADPH + H+ (R04970, EC 1.3.1.-). Catalysed by mitochondrial enoyl-[acyl-carrier protein] reductase / trans-2-enoyl-CoA reductase: 100632199.
  Hexadecanoic acid => Palmitoyl-CoA. ATP + Hexadecanoic acid + CoA <=> AMP + Palmitoyl-CoA + Diphosphate (R01280, EC 6.2.1.3). Catalysed by long-chain-fatty-acid---CoA ligase: 100638909, 100639546, 100639924; long-chain-fatty-acid---CoA ligase: 100634504, 100635952, 100637975, 100640066, 100641439, 105313264.
  Hexadecanoyl-[acp] => 3-Oxostearoyl-[acp]. Hexadecanoyl-[acp] + Malonyl-[acyl-carrier protein] <=> 3-Oxostearoyl-[acp] + Acyl-carrier protein + CO2 (R07762, EC 2.3.1.179, 2.3.1.199). Catalysed by 3-oxoacyl-[acyl-carrier-protein] synthase II: 100641241; elongation of very long chain fatty acids protein 6: 100631646, 100631897, 100633678.
  Palmitoyl-CoA => Hexadecanoic acid. Palmitoyl-CoA + H2O <=> CoA + Hexadecanoic acid (R01274, EC 3.1.2.22). Catalysed by palmitoyl-protein thioesterase: 100637921, 100639292, 100640265, 100640738, 100640984, 100641740.
  Palmitoyl-CoA => 3-Oxostearoyl-CoA. Malonyl-CoA + Palmitoyl-CoA <=> 3-Oxostearoyl-CoA + CoA + CO2 (R07758, EC 2.3.1.199). Catalysed by elongation of very long chain fatty acids protein 6: 100631646, 100631897, 100633678.
  3-Oxostearoyl-CoA => 3-Hydroxyoctadecanoyl-CoA. 3-Oxostearoyl-CoA + NADPH + H+ <=> 3-Hydroxyoctadecanoyl-CoA + NADP+ (R07759, EC 1.1.1.330). Catalysed by 17beta-estradiol 17-dehydrogenase / very-long-chain 3-oxoacyl-CoA reductase: 100635095, 100636816.
  3-Hydroxyoctadecanoyl-CoA => (2E)-Octadecenoyl-CoA. 3-Hydroxyoctadecanoyl-CoA <=> (2E)-Octadecenoyl-CoA + H2O (R07760, EC 4.2.1.134). Catalysed by very-long-chain (3R)-3-hydroxyacyl-CoA dehydratase: 100631401, 100641930, 105313298.
  (2E)-Octadecenoyl-CoA => Stearoyl-CoA. (2E)-Octadecenoyl-CoA + NADPH + H+ <=> Stearoyl-CoA + NADP+ (R07761, EC 1.3.1.93). Catalysed by very-long-chain enoyl-CoA reductase: 100640363.
  Links Stearoyl-CoA and Oleoyl-CoA. Stearoyl-CoA + 2 Ferrocytochrome b5 + Oxygen + 2 H+ <=> Oleoyl-CoA + 2 Ferricytochrome b5 + 2 H2O (R02222, EC 1.14.19.1). Catalysed by stearoyl-CoA desaturase (Delta-9 desaturase): 100641368.
  Linoleoyl-CoA => gamma-Linolenoyl-CoA. Linoleoyl-CoA + 2 Ferrocytochrome b5 + Oxygen + 2 H+ <=> gamma-Linolenoyl-CoA + 2 Ferricytochrome b5 + 2 H2O (R03814, EC 1.14.19.3). Catalysed by acyl-CoA 6-desaturase (Delta-6 desaturase): 100632154.
  (9Z,12Z,15Z)-Octadecatrienoyl-CoA => (6Z,9Z,12Z,15Z)-Octadecatetraenoyl-CoA. (9Z,12Z,15Z)-Octadecatrienoyl-CoA + 2 Ferrocytochrome b5 + Oxygen + 2 H+ <=> (6Z,9Z,12Z,15Z)-Octadecatetraenoyl-CoA + 2 Ferricytochrome b5 + 2 H2O (R07933, EC 1.14.19.3). Catalysed by acyl-CoA 6-desaturase (Delta-6 desaturase): 100632154.
  Oleoyl-CoA => (6Z,9Z)-Octadecadienoyl-CoA. Oleoyl-CoA + 2 Ferrocytochrome b5 + Oxygen + 2 H+ <=> (6Z,9Z)-Octadecadienoyl-CoA + 2 Ferricytochrome b5 + 2 H2O (R12167, EC 1.14.19.3). Catalysed by acyl-CoA 6-desaturase (Delta-6 desaturase): 100632154.
  L-Palmitoylcarnitine => Palmitoyl-CoA. Palmitoyl-CoA + L-Carnitine <=> CoA + L-Palmitoylcarnitine (R01923, EC 2.3.1.21). Catalysed by carnitine O-palmitoyltransferase 1, liver isoform: 100636209, 100640741; carnitine O-palmitoyltransferase 2: 100631658, 100632782, 100640107.
  (9Z,12Z,15Z,18Z,21Z)-Tetracosapentaenoyl-CoA => (6Z,9Z,12Z,15Z,18Z,21Z)-Tetracosahexaenoyl-CoA. (9Z,12Z,15Z,18Z,21Z)-Tetracosapentaenoyl-CoA + 2 Ferrocytochrome b5 + Oxygen + 2 H+ <=> (6Z,9Z,12Z,15Z,18Z,21Z)-Tetracosahexaenoyl-CoA + 2 Ferricytochrome b5 + 2 H2O (R11110, EC 1.14.19.3). Catalysed by acyl-CoA 6-desaturase (Delta-6 desaturase): 100632154.
  (9Z,12Z,15Z,18Z)-Tetracosatetraenoyl-CoA => (6Z,9Z,12Z,15Z,18Z)-Tetracosapentaenoyl-CoA. (9Z,12Z,15Z,18Z)-Tetracosatetraenoyl-CoA + 2 Ferrocytochrome b5 + Oxygen + 2 H+ <=> (6Z,9Z,12Z,15Z,18Z)-Tetracosapentaenoyl-CoA + 2 Ferricytochrome b5 + 2 H2O (R11111, EC 1.14.19.3). Catalysed by acyl-CoA 6-desaturase (Delta-6 desaturase): 100632154.
  Icosenoyl-CoA => (8Z,11Z)-Icosadienoyl-CoA. Icosenoyl-CoA + 2 Ferrocytochrome b5 + Oxygen + 2 H+ <=> (8Z,11Z)-Icosadienoyl-CoA + 2 Ferricytochrome b5 + 2 H2O (R12168, EC 1.14.19.3). Catalysed by acyl-CoA 6-desaturase (Delta-6 desaturase): 100632154.
  (11Z,14Z,17Z)-Icosatrienoyl-CoA => (8Z,11Z,14Z,17Z)-Icosatetraenoyl-CoA. (11Z,14Z,17Z)-Icosatrienoyl-CoA + 2 Ferrocytochrome b5 + Oxygen + 2 H+ <=> (8Z,11Z,14Z,17Z)-Icosatetraenoyl-CoA + 2 Ferricytochrome b5 + 2 H2O (R12170, EC 1.14.19.3). Catalysed by acyl-CoA 6-desaturase (Delta-6 desaturase): 100632154.
  (11Z,14Z)-Icosadienoyl-CoA => 8,11,14-Eicosatrienoyl-CoA. (11Z,14Z)-Icosadienoyl-CoA + 2 Ferrocytochrome b5 + Oxygen + 2 H+ <=> 8,11,14-Eicosatrienoyl-CoA + 2 Ferricytochrome b5 + 2 H2O (R12171, EC 1.14.19.3). Catalysed by acyl-CoA 6-desaturase (Delta-6 desaturase): 100632154.
  Malonate => Malonyl-CoA. ATP + Malonate + CoA <=> AMP + Diphosphate + Malonyl-CoA (R12300, EC 6.2.1.76, 6.2.1.-). Catalysed by malonyl-CoA/methylmalonyl-CoA synthetase: 100638565, 105315690.

Other genes on the map
  100635150: elongation of very long chain fatty acids protein 2-like [K10205; EC 2.3.1.199]
  100638269: elongation of very long chain fatty acids protein 4-like isoform X2 [K10249; EC 2.3.1.199]

Modules complete in this genome
  beta-Oxidation, acyl-CoA synthesis (M00086)
  Fatty acid elongation in endoplasmic reticulum (M00415)
  Fatty acid elongation in mitochondria (M00085)
  beta-Oxidation (M00087)
  beta-Oxidation, peroxisome, VLCFA (M00861)
